One subsystem of KBase model GCF_000612485.1, a genome-scale metabolic model of Bordetella holmesii ATCC 51541: 5 reactions and 6 genes.
The model file names no subsystems; reactions are grouped by the subsystem or pathway that their identifiers have in BiGG, VMH, KEGG or MetaCyc, so a group may be only a fragment of its pathway.

- Glucose-1-phosphate + TTP <-> PPi + dTDPglucose in the cytosol. dTTP:alpha-D-glucose-1-phosphate thymidylyltransferase (EC 2.7.7.24), encoded by D560_RS05855.
- dTDPglucose -> H2O + dTDP-4-oxo-6-deoxy-D-glucose in the cytosol. dTDPglucose 4,6-hydro-lyase (EC 4.2.1.46), encoded by D560_RS05865.
- dTDP-4-oxo-6-deoxy-D-glucose <-> dTDP-4-oxo-L-rhamnose in the cytosol. dTDP-4-dehydro-6-deoxy-D-glucose 3,5-epimerase (EC 5.1.3.13), encoded by D560_RS05850.
- NADP + dTDP-rhamnose <-> NADPH + H+ + dTDP-4-oxo-L-rhamnose in the cytosol. dTDP-6-deoxy-L-mannose:NADP+ 4-oxidoreductase (EC 1.1.1.133), encoded by D560_RS05860.
- H2O + Inositol 3-phosphate -> Phosphate + L-Inositol in the cytosol. 1D-myo-Inositol 3-phosphate phosphohydrolase (EC 3.1.3.25), encoded by D560_RS00335 and D560_RS02985.

Subsystem: Streptomycin biosynthesis